One subsystem of blankName (saracardoso/Metabolic_Models), a genome-scale metabolic model of Homo sapiens: 1497 reactions.

1. Transport of Myo-Inositol 1-Phosphate, Proton Symport
   H+ [extracellular] + inositol-1-phosphate [extracellular] -> H+ [cytosol] + inositol-1-phosphate [cytosol]
   Evidence: PMID 8145081 Closed in the default model.

Boundary reactions, extracellular, closed by default: benzo[a]pyrene; naphthalene; aflatoxin B1; trichloroethene; bromobenzene; 7,12-dimethylbenz[a]anthracene; 1-nitronaphthalene; 1,1-dichloroethylene; 1,2-dibromoethane; chylomicron; SMCFA-blood-pool; heptylic acid; undecylic acid; NEFA blood pool in; VLDL; HDL; LDL; chylomicron remnant; VLDL remnant; HDL remnant; NEFA blood pool out; phospholipids extracellular pool; PNP; thiamin-PPP; heme; dihydroneopterin; keratan sulfate I, degradation product 1; hyaluronan biosynthesis, precursor 1; de-Fuc form of PA6; PA6; n2m2nmasn; disialyl-T antigen; LPL; ADP-ribose; iodide; gamma-tocotrienol; chitin-component; selenate; 1-organyl-2-lyso-sn-glycero-3-phosphocholine; 10-formyl-THF; 10-formyl-THF-glu(5); 10-formyl-THF-glu(6); 10-formyl-THF-glu(7); fatty acid pool; (24R)-24,25-dihydroxycalciol; 4-nitrocatechol; 4-hydroxy-tolbutamide; 4-nitrophenyl-sulfate; 5alpha-dihydrotestosterone-sulfate; pentaglutamyl-folate(THF); 6beta-hydroxytestosterone; hexaglutamyl-folate(THF); heptaglutamyl-folate(THF); type III A glycolipid; type IIIAb; N-acetylglucosamine; acetylcholine; sialyl(1,3)-sialyl(2,6)-galactosylgloboside; sialyl(2,3)-sialyl(2,6)-galactosylgloboside; VI3NeuAc-nLc6Cer; antipyrine; alpha-pinene-oxide; (+)-alpha-pinene; bilirubin-monoglucuronoside; CMP; coumarin; deoxyadenosine; deoxyguanosine; digalactosylceramidesulfate; deoxyinosine; edaravone; aflatoxin B1-exo-8,9-epoxide; ebastine; hydroxylated-ebastine; estrone-glucuronide; III3Fuc-nLc6Cer; glycolipid; fucacgalfucgalacglcgalgluside heparan sulfate; IV3NeuAc,III3Fuc-nLc4Cer; IV3Neu5Ac,III4Fuc-Lc4Cer; fucfuc132galacglcgal14acglcgalgluside heparan sulfate; fucfucfucgalacglc13galacglcgal14acglcgalgluside heparan sulfate; fucfucfucgalacglcgal14acglcgalgluside heparan sulfate; lacto-N-fucopentaosyl-III-ceramide; fucgalfucgalacglcgalgluside heparan sulfate; fucosyl-galactosylgloboside; 6-deoxy-L-galactose; gal-glcnac-gal-globoside; galfuc12gal14acglcgalgluside heparan sulfate; galfucgalacglcgal14acglcgalgluside heparan sulfate; galgalfucfucgalacglcgalacglcgal14acglcgalgluside heparan sulfate; galgalgalthcrm heparan sulfate; GD1beta; (5-L-glutamyl)-L-amino acid; GP1c; guanine; 4-hydroxy-17beta-estradiol; umbelliferone; 6-hydroxypaclitaxel; IDP; leukotriene A4; maltotriose; 3-mercaptolactate-cysteine-disulfide; nifedipine; hydroxy-nifedipine; O2-; hydroxide; (1R,2S)-naphthalene 1,2-oxide; [protein]-L-lysine; perillyl alcohol; (S)-3-sulfolactate; sphingosylphosphorylcholine; starch structure 1; starch structure 2; D-tagatose; paclitaxel; thymine; tolbutamide; trehalose; 3,5,3-triiodothyronine-4-sulfate; testosterone sulfate; tyramine-O-sulfate; 12-hydroxydodecanoic acid; 14-hydroxytetradecanoic acid; 16-hydroxyhexadecanoic acid; 19-hydroxytestosterone; galactosylglycerol; maltodecaose; phenylacetylglycine; itaconate; ADP-glucose; ADP-mannose; hyodeoxycholate; glycodeoxycholate; 4-nitrophenyl-phosphate; 5-L-gamma-glutamyl; G00032; G00086; N-acetyl-D-mannosamine; spermine dialdehyde; G00040; G00079; G00083; glcnac-alpha-1,4-core 2; eumelanin; core 5; core 7; core 8; 4-hydroxyretinoic acid; albumin.

Boundary reactions, extracellular, closed by default: Fatty Acid 9-Cis-Retinol; (4Z,7Z,10Z,13Z,16Z)-DPA; Ley Glycolipid; Leb Glycolipid; glycogenin G4G7; Glycogen, Structure 4 (Glycogenin-1,6-{2[1,4-Glc], [1,4-Glc]}); Glycogen, Structure 5 (Glycogenin-2[1,4-Glc]); (6Z,9Z)-octadecadienoic acid; PE-LD pool; (9Z,12Z,15Z,18Z,21Z)-TPA; (9Z,12Z,15Z,18Z)-TTA; cholest-5-ene-3beta,7alpha,24(S)-triol; cholest-5-ene-3beta,7alpha,25-triol; cholest-5-ene-3beta,7alpha,27-triol; 4-aminobutanal; 6-[(1S,2R)-1,2-dihydroxy-3-triphosphooxypropyl]-7,8-dihydropterin; dTMP; dTTP; isomaltose; 3-keto-beta-D-galactose; lactose-6-phosphate; gamma-glutamyl-beta-cyanoalanine; gamma-glutamyl-3-aminopropiononitrile; GM1; prostaglandin H2; prostaglandin I2; dTDP; L-3-cyanoalanine; antichymotrypsin; apoA1; fibrinogen; haptoglobin; plasminogen; prothrombin; reverse triiodthyronine; prostaglandin B1; prostaglandin C1; prostaglandin C2; prostaglandin G2; malonyl-CoA; eicosanoyl-CoA; CoA; 3-oxodocosanoyl-CoA; spermine monoaldehyde; spermidine monoaldehyde 2; spermidine dialdehyde; spermidine monoaldehyde 1; maltopentaose; beta-casomorphin; beta-casomorphin (1-6); neocasomorphin; neocasomorphin (1-5); apelin-13; apelin-(1-12); maltoheptaose; maltononaose; 2,3-cyclic-UMP; 3-UMP; kinetensin; kinetensin 1-7; kinetensin 1-8; neuromedin N; neuromedin N(1-4); kinetensin 1-3; kinetensin 4-8; N-acetyl-seryl-aspartyl-lysyl-proline; N-acetyl-seryl-aspartate; lysyl-proline; hypochlorite; UDP-galactose; D-galactosyl-N-acylsphingosine; alpha-CEHC-glucuronide; 3-carboxy-alpha-chromanol; Succinyl Carnitine; Lauroyl Carnitine; Tetradecadienoyl Carnitine; D-alanyl-D-alanine; Beta-Glucans; Beta Glucan-Glycocholate Complex; Beta Glucan-Taurocholic Acid Complex; Beta Glucan-Taurodeoxycholic Acid Complex; Glycyl-Glycine; Gums; Guar Gum-Deoxyxholic Acid Complex; Guar Gum-Glycocholate Complex; Guar Gum-Taurocholic Acid Complex; Leucyl-Glycine; Pectin; Pectin-Deoxycholic Acid Complex; Pectin-Glycocholate Complex; Pectin-Taurocholic Acid Complex; Psyllium; Psillium-Glycocholic Acid Complex; Psyllium-Taurocholic Acid Complex; Psyllium-Taurodeoxycholic Acid Complex; S-Sulfo-L-Cysteine; cysteamine; dephospho-CoA; hypotaurine; phosphopantetheine; pantetheine; AICAR; 3-ureidopropionate; xanthosine-5-phosphate; nicotinate ribonucleotide; 3-Methyl-Thio-Propionate; 21-hydroxypregnenolone; 2-oxoadipate; 3-ureidoisobutyrate; Acetyl-L-Lysine; Acetyl-Threonine; 2-Hydroxyadipic Acid; 19-Hydroxyandrost-4-Ene-3,17-Dione; N-acetylmethionine; lipoxin B4; N-acetyl-L-alanine; N-acetyl-L-asparagine; 5,12,20-TriHETE; N-formimino-L-glutamate; homocarnosine; 20-COOH-LTB4; 20-OH-LTB4; inositol-1-phosphate; N-acetyl-L-aspartate; N-(omega)-hydroxyarginine; saccharopine; Cia-5,8, Tetradecadienoic Acid; threonate; 1-Vaccenoyl-Cholesterol, Cholesterol-Ester (18:1, Delta 11); 1-Linoleoyl-Cholesterol, Cholesterol-Ester (18:2, Delta 9, 12); 1-Gamma-Linolenoyl-Cholesterol, Cholesterol-Ester (18:3, Delta 6, 9, 12); Cholesteryl Arachidonate, Cholesterol-Ester (20:4, Delta 5,8,11,14); 1-Timnodnoyl-Cholesterol, Cholesterol-Ester (20:5, Delta 5,8,11,14,17); Cholesteryl Docosahexanoate, Cholesterol-Ester (22:6, Delta 4,7,10,13,16,19); Acetyl Isoleucine (Chemspider Id: 9964364); N-Acetylleucine; Acetylhomoserine; Phenylacetylglycine_phacgly; N-acetyl-L-glutamate; Glycerol 2-Phosphate; L-cysteate; OAA; Phenyllactate; (9E)-tetradecenoic acid; P-Cresol; P-Cresol Sulfate; Alanyl-Arginyl-Cysteine; Alanyl-Arginyl-Glycine; Alanyl-Asparaginyl-Leucine; Alanyl-Glycyl-Lysine.

Boundary reactions, extracellular, closed by default: Alanyl-Histidyl-Alanine; Alanyl-Lysine-Threonine; Arginyl-Alanyl-Alanine; Arginyl-Alanine-Phenylalanine; Arginyl-Alanyl-Threonine; Arginyl-Arginine; Arginyl-Arginyl-Lysine; Arginyl-Arginyl-Metheonine; Arginyl-Cystinyl-Glycine; Arginyl-Cystinyl-Serine; Arginyl-Glutamyl-Glutamate; Arginyl-Glutamyl-Proline; Arginyl-Glycyl-Glycine; Arginyl-Histidyl-Threonine; Arginyl-Leucyl-Phenylalanine; Arginyl-Lysyl-Aspartate; Arginyl-Phenylalanine-Arginine; Arginyl-Prolyl-Methionine; Arginyl-Prolyl-Threonine; Arginyl-Seryl-Serine; Argtyrval; Arginyl-Valyl-Cysteine; Arginyl-Valyl-Tryptophan; Asparaginyl-Asparaginyl-Arginine; Asparaginyl-Cysteinyl-Cysteine; Asparaginyl-Methionyl-Proline; Asparaginyl-Phenylalanyl-Aspartate; Asparaginyl-Phenylalanyl-Cysteine; Asparaginyl-Tyrosyl-Glycine; Asparaginyl-Tyrosyl-Phenylalanine; Asparaginyl-Tyrosyl-Threonine; Asparaginyl-Alanyl-Arginine; Aspartyl-Asparaginyl-Glutamate; Aspartyl-Glutamate; Aspartyl-Glutamyl-Proline; Aspartyl-Glutamyl-Tryptophan; Aspartyl-Histidyl-Cysteine; Aspartyl-Histidyl-Proline; Aspartyl-Lysyl-Glutamate; Aspartyl-Lysyl-Histidine; Aspartyl-Methionyl-Aspartate; Aspartyl-Prolyl-Lysine; Aspartyl-Valyl-Asparagine; Cystyl-Asparaginyl-Methionine; Cystyl-Aspartyl-Phenylalanine; Cystyl-Cysteine; Cystyl-Glutaminyl-Methionine; Cystyl-Glutamyl-Histidine; Cystyl-Glutamyl-Tryptophan; Cystyl-Leucyl-Threonine; Cystyl-Seryl-Methionine; Cystyl-Tyrosyl-Asparagine; Glutaminyl-Asparaginyl-Glutamine; Glutaminyl-Histidyl-Histidine; Glutaminyl-Histidyl-Lysine; Glutaminyl-Lysyl-Lysine; Glutaminyl-Lysyl-Tryptophan; Glutaminyl-Prolyl-Glutamate; Glutaminyl-Tryptophanyl-Glutamate; Glutaminyl-Tyrosyl-Leucine; Glutaminyl-Arginyl-Leucine; Glutaminyl-Asparaginyl-Leucine; Glutamyl-Glutamate; Glutamyl-Isoleucyl-Lysine; Glutamyl-Leucine; Glutamyl-Methionine; Glutamyl-Methioninyl-Histidine; Glutamyl-Threonine; Glutamyl-Threonyl-Lysine; Glutamyl-Tryptophanyl-Alanine; Glycyl-Histidyl-Asparagine; Glycyl-Histidyl-Lysine; Glycyl-Lysyl-Cysteine; Glycyl-Lysyl-Phenylalanine; Glycyl-Tyrosyl-Lysine; Glycyl-Valyl-Histidine; Histidyl-Arginyl-Cysteine; Histidyl-Arginyl-Serine; Histidyl-Aspartate; Histidyl-Cystyl-Cysteine; Histidyl-Glutaminyl-Alanine; Histidyl-Glutamate; Histidyl-Glutamyl-Glutamine; Histidyl-Lysyl-Lysine; Histidyl-Histidyl-Lysine; Histidyl-Lysyl-Alanine; Histidyl-Lysyl-Glutamate; Histidyl-Lysyl-Isoleucine; Histidyl-Lysyl-Threonine; Histidyl-Lysyl-Valine; Histidyl-Methionine; Histidyl-Methionyl-Glutamine; Histidyl-Phenylalanyl-Arginine; Histidyl-Prolyl-Lysine; Histidyl-Tryptophanyl-Histidine; Isoleucyl-Arginyl-Isoleucine; Isoleucyl-Asparaginyl-Histidine; Isolecyl-Aspartate; Isolecyl-Glutaminyl-Glutamate; Isolecyl-Glycyl-Arginine; Isolecyl-Prolyl-Lysine; Isolecyl-Seryl-Arginine; Isolecyl-Tryptophanyl-Tyrosine; Leucyl-Alanyl-Arginine; Leucyl-Asparaginyl-Aspartate; Leucyl-Aspartyl-Lysine; Leucyl-Leucyl-Tryptophan; Leucyl-Proline; Leucyl-Prolyl-Arginine; Leucyl-Seryl-Tryptophan; Leucyl-Tryptophan; Leucyl-Tryptophanyl-Arginine; Leucyl-Tyrosyl-Tyrosine; Leucyl-Valine; Lysyl-Arginyl-Leucine; Lysyl-Cysteinyl-Histidine; Lysyl-Glutaminyl-Phenylalanine; Lysyl-Glutamyl-Glutamate; Lysyl-Lysyl-Lysine; Lysyl-Phenylalanyl-Isoleucine; Lysyl-Tryptophanyl-Arginine; Lysyl-Tyrosyl-Isoleucine; Lysyl-Valyl-Phenylalanine; Lysyl-Valyl-Tryptophan; Methionyl-Arginyl-Leucine; Methionyl-Asparaginyl-Tyrosine; Methionyl-Glutaminyl-Tyrosine; Methionyl-Glycyl-Arginine; Methionyl-Histidyl-Lysine; Methionyl-Methionyl-Isoleucine; Methionyl-Phenylalanyl-Arginine; Methionyl-Tryptophanyl-Phenylalanine; Phenylalanyl-Asparaginyl-Methionine; Phenylalanyl-Aspartate; Phenylalanyl-Glutaminyl-Phenylalanine; Phenylalanyl-Leucine; Phenylalanyl-Leucyl-Aspartate; Phenylalanyl-Leucyl-Histidine; Phenylalanyl-Lysyl-Alanine; Phenylalanyl-Lysyl-Proline; Phenylalanyl-Phenylalanine; Phenylalanyl-Phenylalaninyl-Asparagine; Phenylalanyl-Phenylalaninyl-Threonine; Phenylalanyl-Prolyl-Arginine; Phenylalanyl-Seryl-Tryptophan; Phenylalanyl-Threonyl-Lysine; Phenylalanyl-Tryptophanyl-Leucine; Phenylalanyl-Tyrosine; Phenylalanyl-Tyrosinyl-Glutamine; Phenylalanyl-Tyrosinyl-Lysine.

Boundary reactions, extracellular, closed by default: Prolyl-Arginyl-Aspartate; Prolyl-Arginyl-Cysteine; Prolyl-Asparaginyl-Cysteine; Prolyl-Cysteine; Prolyl-Glutaminyl-Proline; Prolyl-Glutamatsyl-Lysine; Prolyl-Histidine; Prolyl-Histidyl-Tyrosine; Prolyl-Leucyl-Arginine; Prolyl-Lysyl-Proline; Prolyl-Phenylalanine; Prolyl-Prolyl-Arginine; Prolyl-Prolyl-Proline; Prolyl-Tryptophanyl-Lysine; Prolyl-Tryptophanyl-Threonine; Prolyl-Valyl-Glutamine; Seryl-Arginyl-Alanine; Seryl-Arginyl-Tryptophan; Seryl-Cysteinyl-Arginine; Seryl-Glycyl-Glutamate; Seryl-Lysyl-Histidine; Seryl-Phenylalanyl-Lysine; Seryl-Tryptophanyl-Histidine; Threonyl-Arginyl-Tyrosine; Threonyl-Asparaginyl-Tyrosine; Threonyl-Glutaminyl-Glutamate; Threonyl-Glutaminyl-Tyrosine; Threonyl-Histidinyl-Histidine; Threonyl-Isoleucyl-Arginine; Threonyl-Methionyl-Arginine; Threonyl-Phenylalanyl-Arginine; Threonyl-Seryl-Arginine; Threonyl-Threonyl-Arginine; Threonyl-Tyrosyl-Methionine; Tryptophanyl-Alanyl-Proline; Tryptophanyl-Arginyl-Alanine; Tryptophanyl-Aspartyl-Aspartate; Tryptophanyl-Glutamyl-Glycine; Tryptophanyl-Glutamyl-Leucine; Tryptophanyl-Glutamyl-Proline; Tryptophanyl-Glutamyl-Tyrosine; Tryptophanyl-Glycyl-Leucine; Tryptophanyl-Glycyl-Phenylalanine; Tryptophanyl-Glycyl-Valine; Tryptophanyl-Histidyl-Methionine; Tryptophanyl-Isoleucyl-Lysine; Tryptophanyl-Isoleucyl-Tryptophan; Tryptophanyl-Leucyl-Valine; Tryptophanyl-Lysine; Tryptophanyl-Methionyl-Arginine; Tryptophanyl-Methionyl-Valine; Tryptophanyl-Phenylalanine; Tryptophanyl-Prolyl-Glycine; Tryptophanyl-Prolyl-Leucine; Tryptophanyl-Prolyl-Valine; Tryptophanyl-Seryl-Tyrosine; Tryptophanyl-Threonyl-Glutamate; Tryptophanyl-Threonyl-Isoleucine; Tryptophanyl-Threonyl-Tyrosine; Tryptophanyl-Tyrosyl-Glutamine; Tryptophanyl-Tyrosyl-Tyrosine; Tryptophanyl-Valyl-Aspartate; Tyrosyl-Alanine; Tyrosyl-Alaninyl-Phenylalanine; Tyrosyl-Arginyl-Glutamate; Tyrosyl-Arginyl-Serine; Tyrosyl-Aspartyl-Arginine; Tyrosyl-Cysteinyl-Glycine; Tyrosyl-Cysteinyl-Threonine; Tyrosyl-Glutamate; Tyrosyl-Leucyl-Arginine; Tyrosyl-Phenylalanyl-Tyrosine; Tyrosyl-Threonine; Tyrosyl-Tryptophanyl-Phenylalanine; Tyrosyl-Tyrosine; Tyrosyl-Valyl-Methionine; Valyl-Arginyl-Glycine; Valyl-Histidyl-Asparagine; Valyl-Leucyl-Phenylalanine; Valyl-Lysyl-Tyrosine; Valyl-Phenylalanyl-Arginine; Valyl-Prolyl-Tryptophan; Valyl-Seryl-Arginine; Valyl-Tryptophanyl-Phenylalanine; Valyl-Tryptophanyl-Valine; Valyl-Valine; Tryptophanyl-Glycyl-Aspartate; Hexanoate (N-C6:0); core 4; glcnac-alpha-1,4-core 1; cis-aconitate; O-methylhippurate; glycogenin G4G4; 5beta-cholestane-3alpha,7alpha,26-triol; 7alpha-hydroxycholest-4-en-3-one; 7alpha,12alpha-dihydroxycholest-4-en-3-one; Glycylleucine; Glycyl-Phenylalanine; D-glucarate; maltohexaose; 2-methylbutyrylglycine; 3-methylcrotonoylglycine; N-Acetyl-Tyrosine; Vanil-Lactate; N-Acetylvanilalanine; 2-Hydroxy-3-Methyl-Valerate; 2-Methyl-3-Hydroxy-Butyrate; 3-Methyl-Glutaconate; 3-Methyl-Glutarate; Propionyl-Glycine; Mevalonate-Lactone; Tiglyl Glycine; Glutaconate; 3-Hydroxyisovaleric Acid; 3-Hydroxy-Adipate; 3-Hydroxy-Sebacic Acid; 3-Hydoxy-Suberic Acid; 5-Hydroxyhexanoic Acid; 7-Hydroxy-Octanoate; Ethylmalonic Acid; Hexanoyl-Glycine; Methyl-Succinate; Suberyl-Glycine; 7Z,10Z-Hexadecadienoic Acid; (Z,Z,Z)-7,10,13-Hexadecatrienoic Acid; Trans-Delta-2-Heptadecanoic Acid; Trans,Cis,Cis-2,11,14-Eicosatrienoic Acid; 5,8,11,14,17-Eicosapentenoic Acid; isobutyrylglycine; succinate semialdehyde; 16alpha-hydroxydehydroepiandrosterone; 2-hydroxyestradiol-17beta; 2-methoxyestrone; cholesterol-ester-palm; 15-deoxy-prostaglandin J2; tryptamine; N-methylsalsolinol; S-adenosylmethioninamine; apoB100; apoC2; apoC3; 4-S-Glutathionyl-5,6-Dihydroxyindoline; 5-S-Cysteinyldopamine; 5-S-glutathionyl-dopamine; 6,7-dihydroxy-1,2,3,4-tetrahydroisoquinoline; 1,2-dehydrosalsolinol; CMP-N-acetylneuraminate; GD2; GD1a; 5-S-glutathionyl-L-dopa.

Boundary reactions, extracellular, closed by default: 5-S-Cysteinylglycine Dopa; 5-S-cysteinyldopa; Galactosyl Glucosyl Ceramide; Ganglioside Gm1; GM1b; GD1b; GT1b; 3-Dehydrochenodeoxychollyc acid; 7oxo-3alpha-hydroxy-5beta-cholan-24-oic acid; 3-Dehydrocholic acid; 3oxo-7alpha,12alpha-Dihydroxy-5beta-cholan-24-oic acid; 3-dehydro-Deoxycholate; 3-dehydro-Lithocholate; Cholic acid-24glucuronide, CA-24G; Cholic acid 3-sulfate; Chenodeoxycholic acid-24glucuronide, CDCA-24G; Chenodeoxycholic acid-3glucuronide, CDCA-3G; Deoxycholic acid-24glucuronide, CDA-24G; Deoxycholic acid-3glucuronide, CDA-3G; Deoxycholic acid 3-sulfate; Glycocholic acid 3-sulfate; Glycochenodeoxycholic acid 3-sulfate; Glycodeoxycholic acid 3-sulfate; Glycoursodeoxycholic acid 3-sulfate; Hyocholic acid-24glucuronide, HCA-24G; Hyocholic acid-6glucuronide, HCA-6G; Hyodeoxycholic acid-24glucuronide, HDCA-24G; Hyodeoxycholic acid-6glucuronide, HDCA-6G; Hyocholic acid; gamma-Muricholate; Lithocholic acid-24glucuronide, CDCA-24G; Lithocholic acid-3glucuronide, CDCA-3G; Lithocholic acid 3-sulfate; Taurocholic acid 3-sulfate; Taurochenodeoxycholic acid 3-sulfate; Taurodeoxycholic acid 3-sulfate; Taurohyocholic acid; N-(3alpha,6alpha,7alpha-Trihydroxy-5beta-cholan-24-oyl)taurine; Tauroursodeoxycholic acid 3-sulfate; 12-HT or M-VI, 12-hydroxy tacrolimus; 13,31-O-Didesmethyl-tacrolimus; 13-O-desmethyl tacrolimus, 13-DMT or M-I; 1,4-Dihydroxy-midazolam; 13,15-O-didesmethyl tacrolimus; 15,31-O-Didesmethyl-tacrolimus; 15-DMT or M-III, 15-O-desmethyl tacrolimus; 1-hydroxy S-ibuprofen; 1-hydroxy S-ibuprofen-glucuronide; 1'-OH-midazolam-glucuronide; 1'-OH-midazolam; 2-hydroxy-atorvastatin-acid / ortho-hydroxy-atorvastatin acid; 2-hydroxy-atorvastatin-acyl-glucuronide; 2-hydroxy-atorvastatin-lactone / ortho-hydroxy-atorvastatin lactone; 2-hydroxy-atorvastatin-lactone-glucuronide; 2-hydroxy-R-ibuprofen; 2-hydroxy-S-ibuprofen; 2-hydroxy S-ibuprofen-glucuronide; 31-DMT or M-II, 31-O-desmethyl tacrolimus; 3'-alpha,5'beta-dihydroxy-pravastatin / 3'-alpha5'beta6'beta-trihydroxy pravastatin; 3',5'-dihydrodiol-simvastatin-lactone form; 3-hydroxy R-ibuprofen; 3-hydroxy S-ibuprofen; 3-hydroxy S-ibuprofen-glucuronide; 3''-hydroxy-lovastatin acid form; 3'-hydroxy-simvastatin-acid form; 3-alpha-iso-pravastatin; 3-hydroxy-acetaminophen; 4-beta-OH-gliclazide; 4-hydroxy-atorvastatin-acid / para-hydroxy-atorvastatin acid; 4-hydroxy-atorvastatin-lactone / para-hydroxy-atorvastatin lactone; 4-OH-midazolam-glucuronide; 4-OH-midazolam; 3-keto-5,6,-dihydroxy-pravastatin; 5,6-epoxy-3-alpha-iso-pravastatin; 5-hydroxy-fluvastatin; 5-hydroxy-fluvastatin-glucuronide; 6-alpha-OH-gliclazide; 6-beta-OH-gliclazide; 6-beta-OH-gliclazide-glucuronide; 6'-beta-carboxy-simvastatin-acid form; 6-epipravastatin; 6'-beta-hydroxy-lovastatin lactone form; 6'-beta-hydroxy-methyl-simvastatin-acid form; 6'-beta-hydroxy simvastatin acid; 6'-exomethylene-lovastatin-acid form; 6'-exomethylene-lovastatin lactone form; 6-hydroxy-fluvastatin; 6-hydroxy-fluvastatin-glucuronide; 7-alpha-OH-gliclazide; 7-beta-OH-gliclazide; 7-beta-OH-gliclazide-glucuronide; 7-hydroxy-3-alpha-iso-pravastatin; acetaminophen/paracetamol; Acetaminophen glucuronide; acetaminophen-glutathione-conjugate; AM19 (cyclosporine); AM1A4N (cyclosporine); AM1Ac (cyclosporine); AM1A (cyclosporine); AM1AL (cyclosporine); AM1c4N9 (cyclosporine); AM1c9 (cyclosporine); AM1c (cyclosporine); AM1c-glucuronide (cyclosporine); AM1 (cyclosporine); AM4N9 (cyclosporine); AM4N (cyclosporine); AM9 (cyclosporine); atorvastatin-acid; atorvastatin-lactone; R-carboxy ibuprofen; S-carboxy ibuprofen; S-carboxy ibuprofen glucuronide; carboxy-gliclazide; cerivastatin; cerivastatin-M1; cerivastatin-M23; cerivastatin-M24; cyclosporine; cyclosporine-sulphate; cysteine-conjugate-acetaminophen; deoxy-fluvastatin-dinor; N-desisopropyl-fluvastatin; dehydro-gliclazide; 31-O-Desmethyl,19-Hydroxy,37, 39-Epoxy-tacrolimus; fluvastatin; des-isopropyl-dihydro-fluvastatin-tetranor; des-isopropyl-dihydro-fluvastatin-tetranor-glucuronide; glucuronide-conjugate of 3-methoxy-acetaminophen; Gliclazide; glucuronide-thiomethyl-acetaminophen conjugate; ibuprofen-R; ibuprofen-S; ibuprofen acyl glucuronide; 3'-hydroxy-iso-delta-4',5'-hydroxy acid form of lovastatin; Losartan-E3174/ losartan-M6; Losartan; Losartan-N1-glucuronide; Losartan-M1; Losartan-M2; Losartan-M4 (glucuronide derivative); Losartan-M5; Losartan-N2-glucuronide / Losartan-M7; lovastatin lactone form; Midazolam; Midazolam-glucuronide; acetaminophen-mercapturate-conjugate/N-acetyl-cysteine-acetaminophen; Methyl-hydroxy-gliclazide; N-desmethyl-rosuvastatin; acid metabolite of nifedipine; lactone form of nifedipine; Nitropyridine metabolite of nifedipine; hydroxy metabolite of nifedipine; oxypurinol-1-riboside.

Boundary reactions, extracellular, closed by default: oxypurinol-7-riboside; des-isoproylpropionic-acid-fluvastatin; pitavastatin; pitavastatin-lactone; pitavastatin-M3; pravastatin glucuronide; rosuvastatin; rosuvastatin-5S-lactone; sulphate-conjugate-3-methoxy-acetaminophen; simvastatin lactone form; simvastatin dihydroxy acid form; sulphate-conjugate of thiomethyl-acetaminophen; sulphate-conjugate-acetaminophen; Tacrolimus; taurine conjugate of S-ibuprofen; threo-isomer of fluvastain; trans-lactone-fluvastatin; Torasemide; Torasemide-M1; Torasemide-M3; Torasemide-M5; triol metabolite of pravastatin; thiomethyl-sulphoxide-acetaminophen-glucuronide; thiomethyl-sulphoxide-acetaminophen-sulphate; 1-alpha,25-dihydroxyvitamin D2; 1,2-diacylglycerol-chylomicron pool; fatty acid-chylomicron pool; 1-acylglycerol-chylomicron pool; 1,2-diacylglycerol-VLDL pool; fatty acid-VLDL pool; 1-acylglycerol-VLDL pool; fatty acid-uptake pool; (13Z)-octadecenoic acid; (13Z,16Z)-docosadienoic acid; (7Z)-octadecenoic acid; (7Z)-tetradecenoic acid; 10,13,16-docosatriynoic acid; 12,15,18,21-tetracosatetraenoic acid; 7-palmitoleic acid; 8,11-eicosadienoic acid; 9-heptadecylenic acid; carbonate; 20-hydroxy-arachidonate; xenobiotics; 1,2-diacylglycerol-LD-PC pool; N-formyl-L-glutamate; dehydrocholic acid; omega-muricholic acid; taurohyocholic acid; glycohyocholic acid; glycohyodeoxycholic acid; glycodehydrocholic acid; hyocholic acid; tauro-omega-muricholic acid; taurodehydrocholic acid; tauro-hyodeoxycholic acid.

Boundary reactions, extracellular, both ways: 4-(n-nitrosomethylamino)-1-(3-pyridyl)-1-butanone; TAG-extraction; propanoate; butyrate; valeric acid; hexanoic acid; octanoic acid; nonanoic acid; decanoic acid; glucose; linoleate; linolenate; phytanic acid; histidine; isoleucine; leucine; lysine; methionine; phenylalanine; threonine; tryptophan; valine; H2O; O2; LDL remnant; CO2; alanine; asparagine; glutamine; tyrosine; cysteine; arginine; glycine; proline; serine; aspartate; glutamate; Pi; NH3; sulfate; urate; Fe2+; HCO3-; H+; choline; ethanolamine; glycerol; acetate; ornithine; sulfite; methylimidazoleacetic acid; 4-aminobutyrate; dopamine; noradrenaline; 5-hydroxy-L-tryptophan; adrenaline; Fe3+; D-aspartate; D-alanine; ethanol; 5-formyl-THF; lactose; H2S; 1-methylnicotinamide; thiamin-P; biotin; biocytin; heparan sulfate proteoglycan; keratan sulfate I; keratan sulfate II (core 2-linked); keratan sulfate II (core 4-linked); chondroitin sulfate A (GalNAc4S-GlcA) proteoglycan; chondroitin sulfate B - dermatan sulfate (IdoA2S-GalNAc4S) proteoglycan; chondroitin sulfate C (GalNAc6S-GlcA) proteoglycan; chondroitin sulfate D (GlcNAc6S-GlcA2S) proteoglycan; chondroitin sulfate E (GalNAc4,6diS-GlcA) proteoglycan; hyaluronate; sialyl-Tn antigen; estradiol-17beta 3-glucuronide; sarcosine; acetoacetate; pyruvate; (R)-3-hydroxybutanoate; L-lactate; D-lactate; mannose; xylitol; fructose; galactose; nicotinate; riboflavin; pyridoxine; pantothenate; folate; retinol; nitrite; chloride; alpha-tocopherol; alpha-tocotrienol; gamma-tocopherol; ITP; dITP; ascorbate; thiamin; hydrogen-cyanide; homoserine; leukotriene F4; oxalate; lipoic acid; glucosamine; 2-acetyl-1-alkyl-sn-glycero-3-phosphocholine; citrulline; D-xylose; glycophosphatidylinositol-(GPI)-anchored-protein-precursor; 13-cis-retinoyl-glucuronide; 24R,25-dihyoxyvitamin D2; 25-hydroxyvitamin D2; calcidiol; 2-hydroxybutyrate; 2-methylcitrate; 3,4-dihydroxyphenylethyleneglycol; L-dopa; cGMP; L-3-amino-isobutanoate; D-3-amino-isobutanoate; 4-hydroxy-debrisoquine; 4-hydroxyphenylacetate; isocaproic-aldehyde; 4-pyridoxate; 5-alpha-dihydrotestosterone; 5alpha-dihydrotestosterone-glucuronide; pentaglutamyl-folate(DHF); 5-hydroxy-omeprazole; 5-methyl-THF; hexaglutamyl-folate(DHF); heptaglutamyl-folate(DHF); L-arabitol; acetaldehyde; acetone; 3,8-LD1; disialylgalactosylgloboside; adenine; adenosine; ADP; ADP-ribose-2-phosphate; etiocholan-3alpha-ol-17-one 3-glucuronide; 1-alkyl-2-lysoglycerol-3-phosphocholine; AKG; beta-alanine; aldosterone.

Boundary reactions, extracellular, both ways: AMP; androsterone; androsterone-glucuronide; 20alpha-hydroxy-4-pregnen-3-one; aquacob(III)alamin; L-arabinose; bilirubin-bisglucuronoside; bilirubin; cAMP; beta-carotene; (-)-trans-carveol; cys-gly; cholate; glycocholate; taurocholate; glycochenodeoxycholate; taurochenodeoxycholate; cholesterol; citrate; CO; creatine; cytosine; L-carnitine; cortisol; corticosterone; cytidine; deoxycytidine; debrisoquin; dehydroascorbic acid; dehydroepiandrosterone sulfate; dihydrofolate; 2,6-dimethylheptanoyl-carnitine; dopamine-3-O-sulfate; deoxyribose; deoxyuridine; estradiol-17beta; 16-glucuronide-estriol; estrone 3-sulfate; formate; globoside; GD1c; GDP; betaine; glycerate; GMP; GP1calpha; GQ1b; GQ1balpha; guanosine; GT1a; GSSG; GSH; GTP; H2O2; hypoxanthine; IMP; inositol; inosine; cystine; leukotriene B4; leukotriene C4; LTD4; leukotriene E4; limonene; maltose; methanol; L-metanephrine; methylglyoxal; NAD+; NADP+; nicotinamide; NO; norepinephrine sulfate; 9-O-acetylated-GD3; 9-O-acetylated-GT3; omeprazole; phenylacetylglutamine; progesterone; prostaglandin D2; prostaglandin E1; prostaglandin E2; prostaglandin F2alpha; pyridoxamine; pyridoxal; ribitol; retinoate; retinoyl-glucuronide; ribose; sphinganine-1-phosphate; sphingosine-1-phosphate; serotonin; succinate; sucrose; taurine; thiocyanate; THF; thymidine; thyroxine; triiodothyronine; testosterone; testosterone glucuronide; thiosulfate; thromboxane A2; UDP; UMP; uracil; urea; uridine; UTP; vitamin D2; vitamin D3; XTP; estriol; etiocholanolone; D-ornithine; D-arginine; D-ribulose; creatinine; glucose-1,6-bisphosphate; L-iduronic acid; agmatine; D-glucitol; G00022; orotate; pyridoxal-phosphate; xanthurenate; homovanillate; G00082; V3(NeuAc)2-Gb5Cer; n5m2masn; coproporphyrin I; coproporphyrin III; gpi_sig; dgpi_prot heparan sulfate; dem2emgacpail_prot heparan sulfate; 3-deoxy-D-glycero-D-galacto-2-nonulosonic acid; mem2emgacpail_prot heparan sulfate; m3gacpail_prot heparan sulfate; spermine; dolichol; glycogen; adrenic acid; eicosanoate; arachidonate; ATP; DPA; ceramide-1P pool; DHA; 1,2-diacylglycerol-LD-TAG pool; dihomo-gamma-linolenate.

Boundary reactions, extracellular, both ways: omega-3-arachidonic acid; elaidate; (S)-Glycerate; palmitate; palmitolate; cerotic acid; histamine; margaric acid; lignocerate; gamma-linolenate; 2-lysolecithin pool; 1-acylglycerol-3P pool; nervonic acid; stearate; oleate; PC-LD pool; PG-CL pool; Phytanate; PS-LD pool; pentadecylic acid; retinyl-ester; stearidonic acid; TAG-VLDL pool; (6Z,9Z,12Z,15Z,18Z,21Z)-THA; (6Z,9Z,12Z,15Z,18Z)-TPA; EPA; myristic acid; cis-vaccenic acid; cholesterol-ester pool; CTP; dGMP; dGTP; glycerone; DHAP; FAD; formaldehyde; glucose-1-phosphate; 3-ketolactose; uroporphyrinogen I; coproporphyrinogen I; GM2; PRPP; UDP-glucose; CDP; antitrypsin; MAM00186s; chitobiose; Chenodeoxycholate; taurolithocholate; glycolithocholate; tauroursodeoxycholate; glycoursodeoxycholate; sulfochenodeoxycholate; lithocholate; ursodeoxycholate; sulfoglycolithocholate; sulfotaurolithocholate; prostaglandin A1; prostaglandin A2; prostaglandin B2; prostaglandin E3; prostaglandin F1alpha; hypothiocyanite; Cyanosulfurous Acid Anion; Cyanate; nitryl-chloride; gamma-CEHC-glucuronide; gamma-carboxyethyl-hydroxychroman; ceramide pool; alloxan; hepoxilin A3; 3-Hydroxy Butyryl Carnitine; 3-Hydroxydodecanoylcarnitine; 3-Hydroxydecanoylcarnitine; 3-Hydroxyhexadecenoylcarnitine; 3-Hydroxyhexadecanoylcarnitine; 3-Hydroxy-Isovaleryl Carnitine; 3-Hydroxyoctadecadienoylcarnitine; 3-Hydroxyoctadecanoyl Carnitine; 3-Hydroxy-Tetradecanoyl Carnitine; 3-Hydroxy Tetradecenoyl-7-Carnitine; 3-Hydroxy Trans7,10-Hexadecadienoyl Carnitine; 3-Hydroxy Trans5,8Tetradecadienoyl Carnitine; Decanoyl Carnitine; Sebacoyl Carnitine; Dodecanedioyl Carnitine; Hexadecanedioic Acid Mono-L-Carnitine Ester; Malonyl Carnitine; O-butanoylcarnitine; Tiglyl Carnitine; Glutaryl Carnitine; Hexanoyl Carnitine; Adipoyl Carnitine; L-octanoylcarnitine; Suberyl Carnitine; cis-erucic acid; behenic acid; Docosanedioicacid; Isovaleryl Carnitine; trans-4-hydroxy-L-proline; carnosine; 3alpha,12alpha-dihydroxy-5beta-cholanate; Glycylsarcosine; Leucylleucine; taurodeoxycholate; FMN; ubiquinone; ubiquinol; 4-hydroxyphenylpyruvate; 3-methyl-2-oxobutyrate; 2-oxo-3-methylvalerate; 4-methyl-2-oxopentanoate; 5-methylthioadenosine; 5-oxoproline; SAH; anthranilate; N-carbamoyl-L-aspartate; 2-phospho-D-glycerate; 5-hydroxyindoleacetate; phosphocholine; L-cystathionine; dCMP; dimethylglycine; ethanolamine-phosphate; sn-glycerol-3-PC; glyceraldehyde; guanidinoacetate; homocysteine; isocitrate; 4-hydroxy-2-quinolinecarboxylic acid; L-2-aminoadipate; kynurenine; PEP; quinolinate; xanthosine; 3-phospho-D-glycerate; 3-hydroxyanthranilate; UDP-glucuronate; 3-hydroxy-L-kynurenine; orotidine-5-phosphate; sn-glycerol-3-phosphate; argininosuccinate; O-acetylcarnitine; O-propanoylcarnitine; (6Z,9Z)-octadecadienoylcarnitine; octadecenoylcarnitine(5); stearoylcarnitine; L-palmitoylcarnitine; palmitoleoyl-carnitine; 8,9-EET.

Boundary reactions, extracellular, both ways: 12(S)-HPETE; 15(S)-HPETE; 15-Keto-Prostaglandin F2A; 4-hydroxyphenyllactate; 3-hydroxyisobutyrate; hydracrylate; 3-(3-Hydroxy-Phenyl)Propionate Hydroxy Derivative Glucuronide; 3-Methylhistidine; 4-acetamidobutanoate; gamma-butyrobetaine; dihydrothymine; 5,6-Dihydrouracil; 5(S)-HPETE; provitamin D3; Acetyl-Glycine; N-acetylornithine; Adipic Acid; SAM; biliverdin; (S)-2-aminobutanoate; 13(S)-HPODE; 5(S)-HETE; prostaglandin J2; lipoxin A4; anandamide; 5,6-EET; 11,12-EET; 14,15-EET; 9(10)-EpOME; 12(13)-EpOME; 6-oxo-prostaglandin F1alpha; beta-hydroxy-beta-methylbutyrate; 3-O-methyldopa; 6-trans-LTB4; 15(S)-HETrE; 15-deoxy-PGD2; androsterone sulfate; 15(S)-HEPE; leukotriene B5; 14,15-DiHETE; cortisone; Dodecanedioic Acid; (9E)-octadecenoylcarnitine; methylmalonate; Hexadecanediocacid; homogentisate; Homocitrulline; hexanoyl-CoA; linoleic-carnitine; L-pipecolate; (R)-mevalonate; L-hydroxylysine; Sebacicacid; Suberic Acid; N6,N6,N6-trimethyl-L-lysine; tetradecenoylcarnitine(5); thromboxane B2; urocanate; 10-HETE; 3-(3-Hydroxy-Phenyl)Propionate; 3-methoxytyramine; 5-aminolevulinate; D-Arabitol; allantoin; cis-gondoic acid; lauric acid; glycolate; phenylacetate; 3-phosphoserine; hippurate; benzoate; normetanephrine; 16alpha-hydroxyestrone; retinal; maltotetraose; L-Prolinylglycine; dihydrobiopterin; tetrahydrobiopterin; Tryptophanyl-Glutaminyl-Glutamine; SM pool; L-Homocystine; F1alpha; de-Fuc form of PA6 (wo peptide linkage); N-acetylgalactosamine; N-acetylneuraminate; creatine-phosphate; azelaic acid; 3alpha,7alpha-dihydroxy-5beta-cholestanate; 3alpha,7alpha,12alpha-trihydroxy-5beta-cholestanate; 7-Ketolithocholate; 2-oxobutyrate; D-gluconic acid; fumarate; Glycylproline; malate; PPi; indoleacetate; NH4+; galactitol; glucuronate; putrescine; spermidine; xanthine; 4-hydroxybenzoate; 3,4-dihydroxyphenylacetate; phenylpyruvate; tyramine; 2-hydroxyphenylacetate; lanosterol; vanillylmandelate; glyoxalate; isovalerylglycine; Succinylacetone; 2-Hydroxy-Isovalerate; 2-Methyl-3-Hydroxy-Valerate; 3-Hydroxy-3-Methyl-Glutarate; 3-Hydroxy-Glutarate; 4-Hydroxy-Butyrate; N-acetyl-L-cysteine; 4-coumarate; 15(R)-HEPE; ecgonine-methyl ester; 12-hydroxy-arachidonate; 18-hydroxy-arachidonate; squalene; 5-guanidino-2-oxopentanoate; 4-androstene-3,17-dione; dehydroepiandrosterone; 5alpha-androstane-3,17-dione; 5alpha-androstane-3alpha,17beta-diol; estrone; 2-hydroxyestrone; 2-methoxyestradiol-17beta; 21-hydroxyallopregnanolone; 11-deoxycortisol; 11-deoxycorticosterone; pregnenolone; allopregnanolone; 17alpha-hydroxyprogesterone; 17alpha-hydroxypregnenolone; 5alpha-pregnane-3,20-dione; pregnenolone sulfate; 17alpha-hydroxypregnenolone sulfate; 24-hydroxycholesterol; 26-hydroxycholesterol; 25-hydroxycholesterol; desmosterol; cholesterol-sulfate; 3-iodo-L-tyrosine; 3,5-diiodo-L-tyrosine.

Boundary reactions, extracellular, both ways: 13-cis-retinoate; 9-cis-retinoate; 2,5-dihydroxybenzoate; 3,4-dihydroxymandelate; formyl-N-acetyl-5-methoxykynurenamine; peroxynitrite; (18R)-HEPE; 5(S)-HEPE; 5,15-DiHETE; 11-dehydro-thromboxane B2; 4-hydroxy-2-nonenal; homocysteine-thiolactone; gamma-glutamyl-cysteine; N8-acetylspermidine; 5-methoxytryptophol; melatonin; 6-hydroxymelatonin; picolinic acid; salsolinol; uroporphyrin I; N-methylhistamine; porphobilinogen; 1,3-diaminopropane; methylamine; propane-1,2-diol; L-xylulose; D-xylulose; malonic-dialdehyde; sphingosine; hexadecenoylcarnitine(9); imidazole-4-acetate; 5-hydroxytryptophol; 5,10-methylene-THF; protoporphyrin; aminoacetone; quinonoid dihydrobiopterin; sphinganine; selenomethionine; N1-acetylspermidine; calcitriol; pristanic acid; 12,13-hydroxyoctadec-9(z)-enoate; 9,10-hydroxyoctadec-12(Z)-enoate; fructose-1,6-bisphosphate; cocaine; 5-amino-2-oxopentanoic acid; apoC1; apoE; Dopamine 4-O-Sulphate; Dopamine-4-O-Glucuronide; Dopamine-3-O-Glucuronide; GD3; glucosylceramide pool; GM3; 3,4-Dihydroxyphenylethanol; PI pool; 12(S)-HHT; GA1; NADH; Ursodeoxycholic acid 3-sulfate; 3'-S-hydroxy-pravastatin; 3'-S-hydroxy-pravastatin-tetranor; allopurinol; desacyl dehydro-pravastatin; oxypurinol; pravastatin; 2-arachidonoylglycerol; TAG-chylomicron pool; (10Z)-heptadecenoic acid; (11Z,14Z)-eicosadienoic acid; (11Z,14Z,17Z)-eicosatrienoic acid; (13Z)-eicosenoic acid; 10,13,16,19-docosatetraenoic acid; 13,16,19-docosatrienoic acid; 9-eicosenoic acid; cis-cetoleic acid; henicosanoic acid; mead acid; nonadecylic acid; physeteric acid; tricosanoic acid; tridecylic acid; ximenic acid; bile-PC pool; retinyl palmitate; biomass; chenodiol; LacCer pool; steroids; arachidonate derivatives.

Subsystem: Exchange/demand reactions